One subsystem of RA3 (SystemsBioinformatics/pub-data), a genome-scale metabolic model of Pseudomonas putida KT2440: 3 reactions and 18 genes.

reaction | equation | compartment | EC | gene rule | PMID
rxn07573 | NADPH + H+ + 3-Oxostearoyl-CoA → NADP+ + 3-Hydroxyoctadecanoyl-CoA | system | 1.1.1.330 | PP_1914 or PP_2783 or PP_1946 or PP_1953 or PP_1852 or PP_3926 or PP_3073 or PP_0581 or PP_2794 or PP_1817 or PP_2002 or PP_2784 or PP_2723 or PP_3547 or PP_1951 or PP_2503 or PP_2175 | -
rxn07725 | (6Z,9Z,12Z,15Z,18Z,21Z)-3-Hydroxytetracosahexa-6,9,12,15,18,21-enoyl-CoA ⇌ H2O + (2E,6Z,9Z,12Z,15Z,18Z,21Z)-Tetracosahepta-2,6,9,12,15,18,21-enoyl-CoA | system | 4.2.1.- | PP_2136 | -
rxn07741 | (6Z,9Z,12Z,15Z,18Z)-3-Hydroxytetracosapenta-6,9,12,15,18-enoyl-CoA ⇌ H2O + (2E,6Z,9Z,12Z,15Z,18Z)-Tetracosahexa-2,6,9,12,15,18-enoyl-CoA | system | 4.2.1.- | PP_2136 | -

Subsystem: Biosynthesis of unsaturated fatty acids